One subsystem of 823.3332 (emmamglass/ProbioticsAndWomensHealth), a genome-scale metabolic model of Parabacteroides distasonis: 8 reactions and 7 genes.
The model file names no subsystems; reactions are grouped by the subsystem or pathway that their identifiers have in BiGG, VMH, KEGG or MetaCyc, so a group may be only a fragment of its pathway.
The model names genes by KEGG entries, such as lagg:B0E33_10030. These are probably homologs, not this organism's own genes.

1. Indole Acetamide Hydrolase, EC 3.5.1.4
   Indole-3-acetamide + H2O → Indoleacetate + NH3  (cytosol)
   Genes: lagg:B0E33_10030

2. Indole-3-acetaldehyde:NAD+ oxidoreductase, EC 1.2.1.3
   Indoleacetaldehyde + H2O + NAD ⇌ NADH + 2 H+ + Indoleacetate  (cytosol)
   Genes: sld:T261_0279

3. 2-Aminomuconate Aminohydrolase, EC 3.5.99.5
   o-Aminomuconate + H2O → 4-Oxalocrotonate + NH3  (cytosol)
   Genes: dji:CH75_03330 or sufl:FIL70_14010

4. Hydorogen-peroxide:hydrogen-peroxide oxidoreductase, EC 1.11.1.21, 1.11.1.6
   2 3-Hydroxyanthranilate + 4 O2 → 2 O2- + Cinnavalininate + 2 H2O2 + 2 H+  (cytosol)
   Genes: parc:CI960_05590

5. Arylformamidase, EC 3.5.1.9
   N-Formylkynurenine + H2O ⇌ L-Kynurenine + Formate + H+  (cytosol)
   Genes: roo:G5S37_31135 or boi:BLM15_03970

6. Aryl-formylamine amidohydrolase, EC 3.5.1.9
   5-Hydroxy-N-formylkynurenine + H2O ⇌ 5-Hydroxykynurenine + Formate + H+  (cytosol)
   Genes: roo:G5S37_31135 or boi:BLM15_03970

7. N-Formylanthranilate amidohydrolase, EC 3.5.1.9
   Formylanthranilate + H2O ⇌ Formate + H+ + Anthranilate  (cytosol)
   Genes: roo:G5S37_31135 or boi:BLM15_03970

8. 5-Hydroxyindoleacetaldehyde:NAD+ oxidoreductase, EC 1.2.1.3
   5-Hydroxyindoleacetaldehyde + H2O + NAD ⇌ 5-Hydroxyindoleacetate + NADH + 2 H+  (cytosol)
   Genes: sld:T261_0279

Subsystem: Tryptophan metabolism